Generated by homology with MetaCyc database (JunGeng/Microbiota-D3): glyoxylate assimilation
Organism: Haemophilus haemolyticus
3 reactions and 4 genes.

reaction | equation | compartment | EC | gene rule | PMID
RXN-8974: malonic semialdehyde reductase;malonate semialdehyde reductase;3-hydroxypropionate:NADP+ oxidoreductase | 3-oxopropanoate + NADPH + H+ -> 3-hydroxypropanoate + NADP+ | system | 1.1.1.298 | WP_005644655.1 | -
RXN0-5055: acetyl-CoA carboxyltransferase;acetyl-CoA carboxylase;acetyl-CoA carboxytransferase;acetyl/propionyl-coa carboxylase alpha chain;Biotin carboxylase;acetyl CoA carboxytransferase | acetyl-CoA + a [BCCP dimer]-N6-carboxybiotinyl-L-lysine -> malonyl-CoA + a [BCCP dimer]-N6-biotinyl-L-lysine | system | 2.1.3.15 | accA or WP_005646488.1 | -
BIOTIN-CARBOXYL-RXN: biotin carboxylase;Biotin carboxylase | ATP + hydrogencarbonate + a [BCCP dimer]-N6-biotinyl-L-lysine -> ADP + H+ + phosphate + a [BCCP dimer]-N6-carboxybiotinyl-L-lysine | system | 6.3.4.14 | WP_005646859.1 | -